# Cardiolipin Biosynthesis CL(18:1(9Z)/22:6(4Z,7Z,10Z,13Z,16Z,19Z)/18:2(9Z,12Z)/22:6(4Z,7Z,10Z,13Z,16Z,19Z)) (SMP0094712, PW095733)

Organism: Rattus norvegicus
Category: Metabolic

## Summary
Cardiolipin (CL) is an important component of the inner mitochondrial membrane where it constitutes about 20% of the total lipid composition. It is essential for the optimal function of numerous enzymes that are involved in mitochondrial energy metabolism (Wikipedia). Cardiolipin biosynthesis occurs mainly in the mitochondria, but there also exists an alternative synthesis route for CDP-diacylglycerol that takes place in the endoplasmic reticulum. This second route may supplement this pathway. All membrane-localized enzymes are coloured dark green in the image. First, dihydroxyacetone phosphate (or glycerone phosphate) from glycolysis is used by the cytosolic enzyme glycerol-3-phosphate dehydrogenase [NAD(+)] to synthesize sn-glycerol 3-phosphate. Second, the mitochondrial outer membrane enzyme glycerol-3-phosphate acyltransferase esterifies an acyl-group to the sn-1 position of sn-glycerol 3-phosphate to form 1-acyl-sn-glycerol 3-phosphate (lysophosphatidic acid or LPA). Third, the enzyme 1-acyl-sn-glycerol-3-phosphate acyltransferase converts LPA into phosphatidic acid (PA or 1,2-diacyl-sn-glycerol 3-phosphate) by esterifying an acyl-group to the sn-2 position of the glycerol backbone. PA is then transferred to the inner mitochondrial membrane to continue cardiolipin synthesis. Fourth, magnesium-dependent phosphatidate cytidylyltransferase catalyzes the conversion of PA into CDP-diacylglycerol. Fifth, CDP-diacylglycerol--glycerol-3-phosphate 3-phosphatidyltransferase synthesizes phosphatidylglycerophosphate (PGP). Sixth, phosphatidylglycerophosphatase and protein-tyrosine phosphatase dephosphorylates PGP to form phosphatidylglycerol (PG). Last, cardiolipin synthase catalyzes the synthesis of cardiolipin by transferring a phosphatidyl group from a second CDP-diacylglycerol to PG. It requires a divalent metal cation cofactor.

## Reactions and transport
1. NADH + Dihydroxyacetone phosphate + Hydrogen Ion => NAD + Glycerol 3-phosphate; catalyst: Glycerol-3-phosphate dehydrogenase [NAD(+)], cytoplasmic (Gpd1l)
2. Oleoyl-CoA + Glycerol 3-phosphate => Coenzyme A + LPA(18:1(9Z)/0:0); catalyst: Glycerol-3-phosphate acyltransferase 2, mitochondrial (Gpat2)
3. Docosahexaenoyl-CoA + LPA(18:1(9Z)/0:0) => Coenzyme A + PA(18:1(9Z)/22:6(4Z,7Z,10Z,13Z,16Z,19Z)); catalyst: 1-acylglycerol-3-phosphate O-acyltransferase 1
4. Transport: PA(18:1(9Z)/22:6(4Z,7Z,10Z,13Z,16Z,19Z)) [Mitochondrial Outer Membrane] => PA(18:1(9Z)/22:6(4Z,7Z,10Z,13Z,16Z,19Z)) [Mitochondrial Inner Membrane]
5. Cytidine triphosphate + PA(18:1(9Z)/22:6(4Z,7Z,10Z,13Z,16Z,19Z)) => CDP-DG(18:1(9Z)/22:6(4Z,7Z,10Z,13Z,16Z,19Z)) + Pyrophosphate; catalyst: Phosphatidate cytidylyltransferase (Cds2); EC 2.7.7.41
6. CDP-DG(18:1(9Z)/22:6(4Z,7Z,10Z,13Z,16Z,19Z)) + Glycerol 3-phosphate => Cytidine monophosphate + PGP(18:1(9Z)/22:6(4Z,7Z,10Z,13Z,16Z,19Z)); catalyst: CDP-diacylglycerol--glycerol-3-phosphate 3-phosphatidyltransferase (Pgs1); EC 2.7.8.5
7. Water + PGP(18:1(9Z)/22:6(4Z,7Z,10Z,13Z,16Z,19Z)) => PG(18:1(9Z)/22:6(4Z,7Z,10Z,13Z,16Z,19Z)) + Phosphate; catalyst: Phosphatidylglycerophosphatase and protein-tyrosine phosphatase 1 (Ptpmt1)
8. PG(18:1(9Z)/22:6(4Z,7Z,10Z,13Z,16Z,19Z)) + CDP-DG(18:2(9Z,12Z)/22:6(4Z,7Z,10Z,13Z,16Z,19Z)) => Cytidine monophosphate + CL(18:1(9Z)/22:6(4Z,7Z,10Z,13Z,16Z,19Z)/18:2(9Z,12Z)/22:6(4Z,7Z,10Z,13Z,16Z,19Z)); catalyst: Cardiolipin synthase (CMP-forming) (Crls1)

## Linked pathways
Glycolysis via Dihydroxyacetone phosphate

## Proteins
Phosphatidate cytidylyltransferase (Cds2, G3V8W2); Phosphatidylglycerophosphatase and protein-tyrosine phosphatase 1 (Ptpmt1, G3V7B6); CDP-diacylglycerol--glycerol-3-phosphate 3-phosphatidyltransferase (Pgs1, D4A5W8); Cardiolipin synthase (CMP-forming) (Crls1, Q5U2V5); Glycerol-3-phosphate dehydrogenase [NAD(+)] (Gpd1l, D3ZAP9); Glycerol-3-phosphate acyltransferase 2, mitochondrial (Gpat2, D3ZI76); 1-acylglycerol-3-phosphate O-acyltransferase 1

## Metabolites
CDP-DG(18:1(9Z)/22:6(4Z,7Z,10Z,13Z,16Z,19Z)); CDP-DG(18:2(9Z,12Z)/22:6(4Z,7Z,10Z,13Z,16Z,19Z)); CL(18:1(9Z)/22:6(4Z,7Z,10Z,13Z,16Z,19Z)/18:2(9Z,12Z)/22:6(4Z,7Z,10Z,13Z,16Z,19Z)); Coenzyme A; Cytidine monophosphate; Cytidine triphosphate; Dihydroxyacetone phosphate; Docosahexaenoyl-CoA; Glycerol 3-phosphate; Hydrogen Ion; LPA(18:1(9Z)/0:0); NAD; NADH; Oleoyl-CoA; PA(18:1(9Z)/22:6(4Z,7Z,10Z,13Z,16Z,19Z)); PG(18:1(9Z)/22:6(4Z,7Z,10Z,13Z,16Z,19Z)); PGP(18:1(9Z)/22:6(4Z,7Z,10Z,13Z,16Z,19Z)); Phosphate; Pyrophosphate; Water